Cardiolipin Biosynthesis CL(10:0/14:0/14:0/i-18:0) (SMP0177445, PW179137)

Organism: Homo sapiens
Category: Metabolic

Summary:
Cardiolipin (CL) is an important component of the inner mitochondrial membrane where it constitutes about 20% of the total lipid composition. It is essential for the optimal function of numerous enzymes that are involved in mitochondrial energy metabolism (Wikipedia). Cardiolipin biosynthesis occurs mainly in the mitochondria, but there also exists an alternative synthesis route for CDP-diacylglycerol that takes place in the endoplasmic reticulum. This second route may supplement this pathway. All membrane-localized enzymes are coloured dark green in the image. First, dihydroxyacetone phosphate (or glycerone phosphate) from glycolysis is used by the cytosolic enzyme glycerol-3-phosphate dehydrogenase [NAD(+)] to synthesize sn-glycerol 3-phosphate. Second, the mitochondrial outer membrane enzyme glycerol-3-phosphate acyltransferase esterifies an acyl-group to the sn-1 position of sn-glycerol 3-phosphate to form 1-acyl-sn-glycerol 3-phosphate (lysophosphatidic acid or LPA). Third, the enzyme 1-acyl-sn-glycerol-3-phosphate acyltransferase converts LPA into phosphatidic acid (PA or 1,2-diacyl-sn-glycerol 3-phosphate) by esterifying an acyl-group to the sn-2 position of the glycerol backbone. PA is then transferred to the inner mitochondrial membrane to continue cardiolipin synthesis. Fourth, magnesium-dependent phosphatidate cytidylyltransferase catalyzes the conversion of PA into CDP-diacylglycerol. Fifth, CDP-diacylglycerol--glycerol-3-phosphate 3-phosphatidyltransferase synthesizes phosphatidylglycerophosphate (PGP). Sixth, phosphatidylglycerophosphatase and protein-tyrosine phosphatase dephosphorylates PGP to form phosphatidylglycerol (PG). Last, cardiolipin synthase catalyzes the synthesis of cardiolipin by transferring a phosphatidyl group from a second CDP-diacylglycerol to PG. It requires a divalent metal cation cofactor.

Reactions among these elements:
1. Dihydroxyacetone phosphate + NADH => Glycerol 3-phosphate + NAD; catalyst: Glycerol-3-phosphate dehydrogenase [NAD(+)], cytoplasmic (GPD1)
2. Decanoyl-CoA + Glycerol 3-phosphate => Coenzyme A + LysoPA(10:0/0:0); catalyst: Glycerol-3-phosphate acyltransferase (GPAM), glycerol-3-phosphate acyltransferase
3. LysoPA(10:0/0:0) + Tetradecanoyl-CoA  => Coenzyme A + PA(10:0/14:0); catalyst: 1-Acyl-sn-glycerol-3-phosphate acyltransferase epsilon

Proteins:
Glycerol-3-phosphate dehydrogenase [NAD(+)], cytoplasmic (GPD1, P21695); 1-Acyl-sn-glycerol-3-phosphate acyltransferase epsilon (AGPAT5, Q9NUQ2); Phosphatidate cytidylyltransferase 2 (CDS2, O95674); CDP-diacylglycerol--glycerol-3-phosphate 3-phosphatidyltransferase, mitochondrial (PGS1, Q32NB8); Phosphatidylglycerophosphatase and protein-tyrosine phosphatase 1 (PTPMT1, Q8WUK0); Cardiolipin synthase (CRLS1, Q9UJA2); Glycerol-3-phosphate acyltransferase

Genes in the diagram:
GPAM

Metabolites:
CDP-DG(10:0/14:0); Coenzyme A; Cytidine monophosphate; Cytidine triphosphate; Decanoyl-CoA; Dihydroxyacetone phosphate; Glycerol 3-phosphate; Hydrogen Ion; LysoPA(10:0/0:0); NAD; NADH; PA(10:0/14:0); PG(16:0/16:0); PGP(10:0/14:0); Phosphate; Pyrophosphate; Tetradecanoyl-CoA ; Water

References:
PMID 16678169, PMID 21173190, PMID 22409430, PMID 16460752, PMID 24549054, PMID 7772607, PMID 14702039, PMID 17974005